Nucleotide metabolism - Yersinia pseudotuberculosis EP2/+
KEGG pathway ypr01232
Organism: Yersinia pseudotuberculosis EP2/+ (Prokaryotes > Bacteria > Enterobacteria > Yersinia)
Projected from a reference pathway through KEGG orthologs, so not all of it need apply to this organism.
Class: Pathway map

## Deoxyribonucleotide biosynthesis, ADP/GDP/CDP/UDP => dATP/dGTP/dCTP/dUTP (module M00053, complete in this genome)
(1) ADP => dADP. dADP + Thioredoxin disulfide + H2O <=> Thioredoxin + ADP (R02017, EC 1.17.4.1). Catalysed by ribonucleoside-diphosphate reductase alpha chain: BZ20_3214, BZ20_735; ribonucleoside-diphosphate reductase beta chain: BZ20_3213, nrdB (BZ20_736).
(2) dADP <=> dATP. ATP + dADP <=> ADP + dATP (R01137, EC 2.7.4.6). Catalysed by nucleoside-diphosphate kinase: ndk (BZ20_3363).
(3) New starting compound: GDP => dGDP. dGDP + Thioredoxin disulfide + H2O <=> GDP + Thioredoxin (R02019, EC 1.17.4.1). Catalysed by ribonucleoside-diphosphate reductase alpha chain: BZ20_3214, BZ20_735; ribonucleoside-diphosphate reductase beta chain: BZ20_3213, nrdB.
(4) dGDP <=> dGTP. ATP + dGDP <=> ADP + dGTP (R01857, EC 2.7.4.6). Catalysed by nucleoside-diphosphate kinase: ndk.
(5) New starting compound: CDP => dCDP. dCDP + Thioredoxin disulfide + H2O <=> Thioredoxin + CDP (R02024, EC 1.17.4.1). Catalysed by ribonucleoside-diphosphate reductase alpha chain: BZ20_3214, BZ20_735; ribonucleoside-diphosphate reductase beta chain: BZ20_3213, nrdB.
(6) dCDP <=> dCTP. ATP + dCDP <=> ADP + dCTP (R02326, EC 2.7.4.6). Catalysed by nucleoside-diphosphate kinase: ndk.
(7) New starting compound: UDP <=> dUDP. dUDP + Thioredoxin disulfide + H2O <=> Thioredoxin + UDP (R02018, EC 1.17.4.1). Catalysed by ribonucleoside-diphosphate reductase alpha chain: BZ20_3214, BZ20_735; ribonucleoside-diphosphate reductase beta chain: BZ20_3213, nrdB.
(8) dUDP <=> dUTP. ATP + dUDP <=> ADP + dUTP (R02331, EC 2.7.4.6). Catalysed by nucleoside-diphosphate kinase: ndk.

## Pyrimidine deoxyribonucleotide biosynthesis, UDP => dTTP (module M00938, complete in this genome)
(1) UDP <=> dUDP. Reaction R02018 (BZ20_3214, BZ20_735, BZ20_3213, nrdB), as in step 7 of module M00053.
(2) dUDP <=> dUTP. Reaction R02331 (ndk), as in step 8 of module M00053.
(3) dUTP => dUMP. dUTP + H2O <=> dUMP + Diphosphate (R02100, EC 3.6.1.23). Catalysed by dUTP diphosphatase: dut (BZ20_2077).
(4) dUMP => dTMP. dUMP + 5,10-Methylenetetrahydrofolate <=> Dihydrofolate + dTMP (R02101, EC 2.1.1.45). Catalysed by thymidylate synthase: thyA (BZ20_3129).
(5) dTMP => dTDP. ATP + dTMP <=> ADP + dTDP (R02094, EC 2.7.4.9). Catalysed by dTMP kinase: tmk (BZ20_3742).
(6) dTDP <=> dTTP. ATP + dTDP <=> ADP + dTTP (R02093, EC 2.7.4.6). Catalysed by nucleoside-diphosphate kinase: ndk.

## Guanine ribonucleotide biosynthesis, IMP => GDP,GTP (module M00050, complete in this genome)
(1) IMP => Xanthosine 5'-phosphate. IMP + NAD+ + H2O <=> Xanthosine 5'-phosphate + NADH + H+ (R01130, EC 1.1.1.205). Catalysed by IMP dehydrogenase: guaB (BZ20_3375).
(2) Xanthosine 5'-phosphate => GMP. ATP + Xanthosine 5'-phosphate + Ammonia <=> AMP + Diphosphate + GMP (R01230, EC 6.3.5.2). Catalysed by GMP synthase (glutamine-hydrolysing): guaA (BZ20_3376). Alternatively: ATP + Xanthosine 5'-phosphate + L-Glutamine + H2O <=> AMP + Diphosphate + GMP + L-Glutamate (R01231, EC 6.3.5.2). Catalysed by GMP synthase (glutamine-hydrolysing): guaA.
(3) GMP <=> GDP. ATP + GMP <=> ADP + GDP (R00332, EC 2.7.4.8). Catalysed by guanylate kinase: gmk (BZ20_2084).
(4) GDP <=> GTP. ATP + GDP <=> ADP + GTP (R00330, EC 2.7.4.6). Catalysed by nucleoside-diphosphate kinase: ndk.

## Pyrimidine ribonucleotide biosynthesis, UMP => UDP/UTP,CDP/CTP (module M00052, complete in this genome)
(1) UMP <=> UDP. ATP + UMP <=> ADP + UDP (R00158, EC 2.7.4.22). Catalysed by uridylate kinase: pyrH (BZ20_3164).
(2) UDP <=> UTP. ATP + UDP <=> ADP + UTP (R00156, EC 2.7.4.6). Catalysed by nucleoside-diphosphate kinase: ndk.
(3) UTP => CTP. ATP + UTP + Ammonia <=> ADP + Orthophosphate + CTP (R00571, EC 6.3.4.2). Catalysed by CTP synthase: pyrG (BZ20_1332). Alternatively: ATP + UTP + L-Glutamine + H2O <=> ADP + Orthophosphate + CTP + L-Glutamate (R00573, EC 6.3.4.2). Catalysed by CTP synthase: pyrG.
(4) CTP <=> CDP. ATP + CDP <=> ADP + CTP (R00570, EC 2.7.4.6). Catalysed by nucleoside-diphosphate kinase: ndk.

## Adenine ribonucleotide biosynthesis, IMP => ADP,ATP (module M00049, complete in this genome)
(1) IMP => N6-(1,2-Dicarboxyethyl)-AMP. GTP + IMP + L-Aspartate <=> GDP + Orthophosphate + N6-(1,2-Dicarboxyethyl)-AMP (R01135, EC 6.3.4.4). Catalysed by adenylosuccinate synthase: purA (BZ20_1677).
(2) N6-(1,2-Dicarboxyethyl)-AMP => AMP. N6-(1,2-Dicarboxyethyl)-AMP <=> Fumarate + AMP (R01083, EC 4.3.2.2). Catalysed by adenylosuccinate lyase: purB (BZ20_3768).
(3) AMP <=> ADP. ATP + AMP <=> 2 ADP (R00127, EC 2.7.4.3). Catalysed by adenylate kinase: adk (BZ20_1050).
(4) ADP <=> ATP. ATP + NDP <=> ADP + Nucleoside triphosphate (R00331, EC 2.7.4.6). Catalysed by nucleoside-diphosphate kinase: ndk.

## Adenine ribonucleotide degradation, AMP => Urate (module M00958, partly present)
(1) AMP => IMP. Reaction R00181. No gene is listed for this step.
(2) IMP => Inosine. IMP + H2O <=> Inosine + Orthophosphate (R01126, EC 3.1.3.5, 3.1.3.-). Catalysed by 5'-nucleotidase: BZ20_905; 5'/3'-nucleotidase: surE (BZ20_1312); 5'-nucleotidase / UDP-sugar diphosphatase: BZ20_1026; GMP/IMP 5'-nucleotidase: BZ20_2335.
(3) From the substrate of step 1: AMP => Adenosine. AMP + H2O <=> Adenosine + Orthophosphate (R00183, EC 3.1.3.5). Catalysed by 5'-nucleotidase: BZ20_905; 5'/3'-nucleotidase: surE; 5'-nucleotidase / UDP-sugar diphosphatase: BZ20_1026.
(4) Adenosine => Inosine. Adenosine + H2O <=> Inosine + Ammonia (R01560, EC 3.5.4.4). Catalysed by purine-nucleoside/S-methyl-5'-thioadenosine phosphorylase / adenosine deaminase: BZ20_1204.
(5) Inosine <=> Hypoxanthine. Inosine + Orthophosphate <=> Hypoxanthine + alpha-D-Ribose 1-phosphate (R01863, EC 2.4.2.1). Catalysed by purine-nucleoside phosphorylase: xapA (BZ20_791); purine-nucleoside phosphorylase: deoD (BZ20_1514); purine-nucleoside/S-methyl-5'-thioadenosine phosphorylase / adenosine deaminase: BZ20_1204; purine/pyrimidine-nucleoside phosphorylase: BZ20_1134.
(6) Hypoxanthine => Xanthine. Reaction R01768 or R01769. No gene is listed for this step.
(7) Xanthine => Urate. Reaction R02103 or R02107. No gene is listed for this step.

## Guanine ribonucleotide degradation, GMP => Urate (module M00959, partly present)
(1) GMP => Guanosine. GMP + H2O <=> Guanosine + Orthophosphate (R01227, EC 3.1.3.5, 3.1.3.-). Catalysed by 5'-nucleotidase: BZ20_905; 5'/3'-nucleotidase: surE; 5'-nucleotidase / UDP-sugar diphosphatase: BZ20_1026; GMP/IMP 5'-nucleotidase: BZ20_2335.
(2) Guanosine <=> Guanine. Guanosine + Orthophosphate <=> Guanine + alpha-D-Ribose 1-phosphate (R02147, EC 2.4.2.1). Catalysed by purine-nucleoside phosphorylase: xapA; purine-nucleoside phosphorylase: deoD; purine-nucleoside/S-methyl-5'-thioadenosine phosphorylase / adenosine deaminase: BZ20_1204; purine/pyrimidine-nucleoside phosphorylase: BZ20_1134.
(3) Guanine => Xanthine. Reaction R01676. No gene is listed for this step.
(4) Xanthine => Urate. Reaction R02103 or R02107. No gene is listed for this step.

## Further reactions
  AMP => Adenine. AMP + H2O <=> Adenine + D-Ribose 5-phosphate (R00182, EC 3.2.2.4). Catalysed by AMP nucleosidase: amn (BZ20_4039); pyrimidine/purine-5'-nucleotide nucleosidase: BZ20_3152.
  Adenine <=> AMP. AMP + Diphosphate <=> Adenine + 5-Phospho-alpha-D-ribose 1-diphosphate (R00190, EC 2.4.2.7). Catalysed by adenine phosphoribosyltransferase: apt (BZ20_1055), BZ20_2234.
  Hypoxanthine => IMP. IMP + Diphosphate <=> Hypoxanthine + 5-Phospho-alpha-D-ribose 1-diphosphate (R01132, EC 2.4.2.8). Catalysed by hypoxanthine phosphoribosyltransferase: hpt (BZ20_1362).
  GMP => IMP. IMP + Ammonia + NADP+ <=> GMP + NADPH + H+ (R01134, EC 1.7.1.7). Catalysed by GMP reductase: guaC (BZ20_1394).
  dGTP => Deoxyguanosine. dGTP + H2O <=> Deoxyguanosine + Triphosphate (R01856, EC 3.1.5.1). Catalysed by dGTPase: dgt (BZ20_1337).
  dGMP => Deoxyguanosine. dGMP + H2O <=> Deoxyguanosine + Orthophosphate (R01968, EC 3.1.3.5, 3.1.3.89). Catalysed by 5'-nucleotidase: BZ20_905; 5'/3'-nucleotidase: surE; 5'-deoxynucleotidase: BZ20_3619; 5'-nucleotidase / UDP-sugar diphosphatase: BZ20_1026.
  Deoxyguanosine <=> Guanine. Deoxyguanosine + Orthophosphate <=> Guanine + 2-Deoxy-D-ribose 1-phosphate (R01969, EC 2.4.2.1). Catalysed by purine-nucleoside phosphorylase: xapA; purine-nucleoside phosphorylase: deoD.
  Guanine => GMP. GMP + Diphosphate <=> Guanine + 5-Phospho-alpha-D-ribose 1-diphosphate (R01229, EC 2.4.2.22, 2.4.2.8). Catalysed by hypoxanthine phosphoribosyltransferase: hpt; xanthine phosphoribosyltransferase: gpt (BZ20_1145).
  dGMP <=> dGDP. ATP + dGMP <=> ADP + dGDP (R02090, EC 2.7.4.8). Catalysed by guanylate kinase: gmk.
  CMP => Cytosine. CMP + H2O <=> Cytosine + D-Ribose 5-phosphate (R00510, EC 3.2.2.10). Catalysed by pyrimidine/purine-5'-nucleotide nucleosidase: BZ20_3152.
  Cytosine => Uracil. Cytosine + H2O <=> Uracil + Ammonia (R00974, EC 3.5.4.1). Catalysed by cytosine/creatinine deaminase: BZ20_2356.
  Uracil => UMP. UMP + Diphosphate <=> Uracil + 5-Phospho-alpha-D-ribose 1-diphosphate (R00966, EC 2.4.2.9). Catalysed by uracil phosphoribosyltransferase: upp (BZ20_3413).
  UMP => Uridine. UMP + H2O <=> Uridine + Orthophosphate (R00963, EC 3.1.3.5, 3.1.3.-). Catalysed by 5'-nucleotidase: BZ20_905; 5'/3'-nucleotidase: surE; pyrimidine 5'-nucleotidase: BZ20_4032; 5'-nucleotidase / UDP-sugar diphosphatase: BZ20_1026.
  Uridine => UMP. ATP + Uridine <=> ADP + UMP (R00964, EC 2.7.1.48). Catalysed by uridine kinase: udk (BZ20_428).
  UMP => Uracil. UMP + H2O <=> Uracil + D-Ribose 5-phosphate (R12955, EC 3.2.2.10). Catalysed by pyrimidine/purine-5'-nucleotide nucleosidase: BZ20_3152.
  Uridine => UMP. GTP + Uridine <=> GDP + UMP (R00968, EC 2.7.1.48). Catalysed by uridine kinase: udk.
  Uridine <=> Uracil. Uridine + Orthophosphate <=> Uracil + alpha-D-Ribose 1-phosphate (R01876, EC 2.4.2.2, 2.4.2.3). Catalysed by uridine phosphorylase: udp (BZ20_1874); purine/pyrimidine-nucleoside phosphorylase: BZ20_1134.
  CMP => Cytidine. CMP + H2O <=> Cytidine + Orthophosphate (R00511, EC 3.1.3.5, 3.1.3.-). Catalysed by 5'-nucleotidase: BZ20_905; 5'/3'-nucleotidase: surE; pyrimidine 5'-nucleotidase: BZ20_4032; 5'-nucleotidase / UDP-sugar diphosphatase: BZ20_1026.
  Cytidine => CMP. ATP + Cytidine <=> ADP + CMP (R00513, EC 2.7.1.48). Catalysed by uridine kinase: udk.
  CMP <=> CDP. ATP + CMP <=> ADP + CDP (R00512, EC 2.7.4.25). Catalysed by CMP/dCMP kinase: cmk (BZ20_560).
  Cytidine => CMP. GTP + Cytidine <=> GDP + CMP (R00517, EC 2.7.1.48). Catalysed by uridine kinase: udk.
  Cytidine => Uridine. Cytidine + H2O <=> Uridine + Ammonia (R01878, EC 3.5.4.5). Catalysed by cytidine deaminase: cdd (BZ20_437).
  Cytidine <=> Cytosine. Cytidine + Orthophosphate <=> Cytosine + alpha-D-Ribose 1-phosphate (R02296, EC 2.4.2.2). Catalysed by purine/pyrimidine-nucleoside phosphorylase: BZ20_1134.
  dCTP => dCMP. dCTP + H2O <=> dCMP + Diphosphate (R01668, EC 3.6.1.65). Catalysed by (d)CTP diphosphatase: nudG (BZ20_17).
  dUMP => dUDP. ATP + dUMP <=> ADP + dUDP (R02098, EC 2.7.4.9). Catalysed by dTMP kinase: tmk.
  dUMP => Deoxyuridine. dUMP + H2O <=> Deoxyuridine + Orthophosphate (R02102, EC 3.1.3.5, 3.1.3.89, 3.1.3.-). Catalysed by 5'-nucleotidase: BZ20_905; 5'/3'-nucleotidase: surE; 5'-deoxynucleotidase: BZ20_3619; pyrimidine 5'-nucleotidase: BZ20_4032; 5'-nucleotidase / UDP-sugar diphosphatase: BZ20_1026.
  Deoxyuridine => dUMP. ATP + Deoxyuridine <=> ADP + dUMP (R02099, EC 2.7.1.21). Catalysed by thymidine kinase: BZ20_7.
  dCMP => Deoxycytidine. dCMP + H2O <=> Deoxycytidine + Orthophosphate (R01664, EC 3.1.3.5, 3.1.3.89, 3.1.3.-). Catalysed by 5'-nucleotidase: BZ20_905; 5'/3'-nucleotidase: surE; 5'-deoxynucleotidase: BZ20_3619; pyrimidine 5'-nucleotidase: BZ20_4032; 5'-nucleotidase / UDP-sugar diphosphatase: BZ20_1026.
  dCMP <=> dCDP. ATP + dCMP <=> ADP + dCDP (R01665, EC 2.7.4.25). Catalysed by CMP/dCMP kinase: cmk.
  Deoxycytidine => Deoxyuridine. Deoxycytidine + H2O <=> Deoxyuridine + Ammonia (R02485, EC 3.5.4.5). Catalysed by cytidine deaminase: cdd.
  dCTP => dUTP. dCTP + H2O <=> dUTP + Ammonia (R02325, EC 3.5.4.13). Catalysed by dCTP deaminase: dcd (BZ20_427).
  dTMP => Thymidine. dTMP + H2O <=> Thymidine + Orthophosphate (R01569, EC 3.1.3.5, 3.1.3.89, 3.1.3.-). Catalysed by 5'-nucleotidase: BZ20_905; 5'/3'-nucleotidase: surE; 5'-deoxynucleotidase: BZ20_3619; pyrimidine 5'-nucleotidase: BZ20_4032; 5'-nucleotidase / UDP-sugar diphosphatase: BZ20_1026.
  Thymidine => dTMP. ATP + Thymidine <=> ADP + dTMP (R01567, EC 2.7.1.21). Catalysed by thymidine kinase: BZ20_7.
  dTMP => Thymine. dTMP + H2O <=> Thymine + 2-Deoxy-D-ribose 1-phosphate (R12956, EC 3.2.2.10). Catalysed by pyrimidine/purine-5'-nucleotide nucleosidase: BZ20_3152.
  Thymidine <=> Thymine. Thymidine + Orthophosphate <=> Thymine + 2-Deoxy-D-ribose 1-phosphate (R01570, EC 2.4.2.2, 2.4.2.4). Catalysed by thymidine phosphorylase: deoA (BZ20_1516); purine/pyrimidine-nucleoside phosphorylase: BZ20_1134.
  dTTP => dTMP. dTTP + H2O <=> dTMP + Diphosphate (R11323, EC 3.6.1.9, 3.6.1.-). Catalysed by nucleoside triphosphate diphosphatase: mazG (BZ20_1333); nucleoside triphosphate pyrophosphatase: maf (BZ20_2553).
  Inosine <=> IMP. ATP + Inosine <=> ADP + IMP (R01131, EC 2.7.1.73). Catalysed by inosine kinase: gsk (BZ20_1029).
  Adenosine <=> Adenine. Adenosine + Orthophosphate <=> Adenine + alpha-D-Ribose 1-phosphate (R01561, EC 2.4.2.1). Catalysed by purine-nucleoside phosphorylase: xapA; purine-nucleoside phosphorylase: deoD; purine-nucleoside/S-methyl-5'-thioadenosine phosphorylase / adenosine deaminase: BZ20_1204; purine/pyrimidine-nucleoside phosphorylase: BZ20_1134.
  Xanthine => Xanthosine 5'-phosphate. Xanthosine 5'-phosphate + Diphosphate <=> Xanthine + 5-Phospho-alpha-D-ribose 1-diphosphate (R02142, EC 2.4.2.22, 2.4.2.8). Catalysed by hypoxanthine phosphoribosyltransferase: hpt; xanthine phosphoribosyltransferase: gpt.
  Xanthosine 5'-phosphate => Xanthosine. Xanthosine 5'-phosphate + H2O <=> Xanthosine + Orthophosphate (R02719, EC 3.1.3.5). Catalysed by 5'-nucleotidase: BZ20_905; 5'/3'-nucleotidase: surE; 5'-nucleotidase / UDP-sugar diphosphatase: BZ20_1026.
  Xanthosine <=> Xanthine. Xanthosine + Orthophosphate <=> Xanthine + alpha-D-Ribose 1-phosphate (R02297, EC 2.4.2.1). Catalysed by purine-nucleoside phosphorylase: xapA; purine-nucleoside phosphorylase: deoD; purine/pyrimidine-nucleoside phosphorylase: BZ20_1134.
  ATP => AMP. ATP + H2O <=> AMP + Diphosphate (R00087, EC 3.6.1.9). Catalysed by nucleoside triphosphate diphosphatase: mazG.
  ATP => dATP. ATP + Formate <=> dATP + CO2 + H2O (R11634, EC 1.1.98.6). Catalysed by ribonucleoside-triphosphate reductase (formate): nrdD (BZ20_1587).
  GTP => GMP. GTP + H2O <=> GMP + Diphosphate (R00426, EC 3.6.1.9). Catalysed by nucleoside triphosphate diphosphatase: mazG.
  GTP => dGTP. GTP + Formate <=> dGTP + CO2 + H2O (R11633, EC 1.1.98.6). Catalysed by ribonucleoside-triphosphate reductase (formate): nrdD.
  UTP => UMP. UTP + H2O <=> UMP + Diphosphate (R00662, EC 3.6.1.9, 3.6.1.-). Catalysed by nucleoside triphosphate diphosphatase: mazG; nucleoside triphosphate pyrophosphatase: maf; UTP pyrophosphatase: BZ20_2645.
  UTP => dUTP. UTP + Formate <=> dUTP + CO2 + H2O (R11635, EC 1.1.98.6). Catalysed by ribonucleoside-triphosphate reductase (formate): nrdD.
  CTP => CMP. CTP + H2O <=> CMP + Diphosphate (R00515, EC 3.6.1.65, 3.6.1.9, 3.6.1.-). Catalysed by nucleoside triphosphate diphosphatase: mazG; nucleoside triphosphate pyrophosphatase: maf; (d)CTP diphosphatase: nudG.
  CTP => dCTP. CTP + Formate <=> dCTP + CO2 + H2O (R11636, EC 1.1.98.6). Catalysed by ribonucleoside-triphosphate reductase (formate): nrdD.
  Guanosine <=> GMP. ATP + Guanosine <=> ADP + GMP (R01228, EC 2.7.1.73). Catalysed by inosine kinase: gsk.
  XTP => Xanthosine 5'-phosphate. XTP + H2O <=> Xanthosine 5'-phosphate + Diphosphate (R02720, EC 3.6.1.66). Catalysed by XTP/dITP diphosphohydrolase: rdgB (BZ20_2979).
  dIDP <=> dITP. ATP + dIDP <=> ADP + dITP (R03530, EC 2.7.4.6). Catalysed by nucleoside-diphosphate kinase: ndk.
  dITP => 2'-Deoxyinosine 5'-phosphate. dITP + H2O <=> 2'-Deoxyinosine 5'-phosphate + Diphosphate (R03531, EC 3.6.1.66). Catalysed by XTP/dITP diphosphohydrolase: rdgB.
  2'-Deoxyinosine 5'-phosphate => Deoxyinosine. 2'-Deoxyinosine 5'-phosphate + H2O <=> Deoxyinosine + Orthophosphate (R12958, EC 3.1.3.5, 3.1.3.89). Catalysed by 5'-nucleotidase: BZ20_905; 5'/3'-nucleotidase: surE; 5'-deoxynucleotidase: BZ20_3619; 5'-nucleotidase / UDP-sugar diphosphatase: BZ20_1026.
  Deoxyinosine <=> Hypoxanthine. Deoxyinosine + Orthophosphate <=> Hypoxanthine + 2-Deoxy-D-ribose 1-phosphate (R02748, EC 2.4.2.1). Catalysed by purine-nucleoside phosphorylase: xapA; purine-nucleoside phosphorylase: deoD.
  XTP => XDP. XTP + H2O <=> XDP + Orthophosphate (R12589, EC 3.6.1.73). Catalysed by inosine/xanthosine triphosphatase: BZ20_1502.
  ITP => IDP. ITP + H2O <=> IDP + Orthophosphate (R00719, EC 3.6.1.73). Catalysed by inosine/xanthosine triphosphatase: BZ20_1502.
  IDP <=> ITP. ATP + IDP <=> ADP + ITP (R00722, EC 2.7.4.6). Catalysed by nucleoside-diphosphate kinase: ndk.
  dAMP <=> dADP. ATP + dAMP <=> ADP + dADP (R01547, EC 2.7.4.3). Catalysed by adenylate kinase: adk.
  dAMP => Deoxyadenosine. dAMP + H2O <=> Deoxyadenosine + Orthophosphate (R02088, EC 3.1.3.5, 3.1.3.89). Catalysed by 5'-nucleotidase: BZ20_905; 5'/3'-nucleotidase: surE; 5'-deoxynucleotidase: BZ20_3619; 5'-nucleotidase / UDP-sugar diphosphatase: BZ20_1026.
  Deoxyadenosine <=> Adenine. Deoxyadenosine + Orthophosphate <=> Adenine + 2-Deoxy-D-ribose 1-phosphate (R02557, EC 2.4.2.1). Catalysed by purine-nucleoside phosphorylase: xapA; purine-nucleoside phosphorylase: deoD.

## Modules complete in this genome
  Adenine ribonucleotide biosynthesis, IMP => ADP,ATP (M00049)
  Guanine ribonucleotide biosynthesis, IMP => GDP,GTP (M00050)
  Pyrimidine ribonucleotide biosynthesis, UMP => UDP/UTP,CDP/CTP (M00052)
  Deoxyribonucleotide biosynthesis, ADP/GDP/CDP/UDP => dATP/dGTP/dCTP/dUTP (M00053)
  Pyrimidine deoxyribonucleotide biosynthesis, UDP => dTTP (M00938)
